Lysine degradation - Rhodopseudomonas palustris TIE-1
KEGG pathway rpt00310
Organism: Rhodopseudomonas palustris TIE-1 (Prokaryotes > Bacteria > Alphaproteobacteria > Rhodopseudomonas)
The steps and any description are KEGG's general ones. This genome's genes are matched to them by orthology.
Class: Metabolism > Amino acid metabolism

Reactions:
5-Aminopentanoate <=> 5-Oxopentanoate. 5-Aminopentanoate + 2-Oxoglutarate <=> 5-Oxopentanoate + L-Glutamate (R02274, EC 2.6.1.48). Catalysed by 4-aminobutyrate aminotransferase / (S)-3-amino-2-methylpropionate transaminase / 5-aminovalerate transaminase: Rpal_2567.
5-Oxopentanoate <=> Glutarate. 5-Oxopentanoate + NAD+ + H2O <=> Glutarate + NADH + H+ (R02401, EC 1.2.1.20). Catalysed by succinate-semialdehyde dehydrogenase / glutarate-semialdehyde dehydrogenase: Rpal_0465, Rpal_2568.
Glutaryl-CoA => Crotonoyl-CoA. Glutaryl-CoA + Electron-transferring flavoprotein <=> Crotonoyl-CoA + Reduced electron-transferring flavoprotein + CO2 (R02488, EC 1.3.8.6). Catalysed by glutaryl-CoA dehydrogenase: Rpal_1284.
Crotonoyl-CoA => (S)-3-Hydroxybutanoyl-CoA. (S)-3-Hydroxybutanoyl-CoA <=> Crotonoyl-CoA + H2O (R03026, EC 4.2.1.17). Catalysed by enoyl-CoA hydratase: Rpal_2014; 3-hydroxyacyl-CoA dehydrogenase / enoyl-CoA hydratase / 3-hydroxybutyryl-CoA epimerase: Rpal_0887.
(S)-3-Hydroxybutanoyl-CoA <=> Acetoacetyl-CoA. (S)-3-Hydroxybutanoyl-CoA + NAD+ <=> Acetoacetyl-CoA + NADH + H+ (R01975, EC 1.1.1.35). Catalysed by 3-hydroxyacyl-CoA dehydrogenase / enoyl-CoA hydratase / 3-hydroxybutyryl-CoA epimerase: Rpal_0887.
Acetoacetyl-CoA => Acetyl-CoA. 2 Acetyl-CoA <=> CoA + Acetoacetyl-CoA (R00238, EC 2.3.1.9). Catalysed by acetyl-CoA C-acetyltransferase: Rpal_0532, Rpal_0886, Rpal_1956, Rpal_2547, Rpal_3607, Rpal_3956, Rpal_4830.
D-Lysine <=> 6-Amino-2-oxohexanoate (R13034). Catalysed by D-lysine oxidase: Rpal_4295.
[Dihydrolipoyllysine-residue succinyltransferase] S-glutaryldihydrolipoyllysine => Glutaryl-CoA. Glutaryl-CoA + Enzyme N6-(dihydrolipoyl)lysine <=> CoA + [Dihydrolipoyllysine-residue succinyltransferase] S-glutaryldihydrolipoyllysine (R02571, EC 2.3.1.61). Catalysed by 2-oxoglutarate dehydrogenase E2 component (dihydrolipoamide succinyltransferase): Rpal_0183.
Enzyme N6-(dihydrolipoyl)lysine => Enzyme N6-(lipoyl)lysine. Enzyme N6-(dihydrolipoyl)lysine + NAD+ <=> Enzyme N6-(lipoyl)lysine + NADH + H+ (R07618, EC 1.8.1.4). Catalysed by dihydrolipoyl dehydrogenase: Rpal_0180, Rpal_3205.
L-Lysine <=> (3S)-3,6-Diaminohexanoate (R00461, EC 5.4.3.2). Catalysed by lysine 2,3-aminomutase: Rpal_2794.
D-Lysine <=> 6-Amino-2-oxohexanoate. D-Lysine + 2-Oxo acid <=> 6-Amino-2-oxohexanoate + D-Amino acid (R02851, EC 2.6.1.21). Catalysed by D-alanine transaminase: Rpal_2866.
4-Trimethylammoniobutanal => 4-Trimethylammoniobutanoate. 4-Trimethylammoniobutanal + NAD+ + H2O <=> 4-Trimethylammoniobutanoate + NADH + H+ (R03283, EC 1.2.1.3). Catalysed by aldehyde dehydrogenase (NAD+): Rpal_2445.

Compounds on the reference map, across all species:
Acetyl-CoA; 2-Oxoglutarate; Glycine; Succinate; L-Lysine; Thiamin diphosphate; Butanoyl-CoA; Acetoacetate; 2-Oxoadipate; Acetoacetyl-CoA; L-Pipecolate; 5-Aminopentanoate; N6-(L-1,3-Dicarboxypropyl)-L-lysine; (S)-2,3,4,5-Tetrahydropyridine-2-carboxylate; Carnitine; Glutarate; Glutaryl-CoA; D-Lysine; Crotonoyl-CoA; L-2-Aminoadipate; 5-Aminopentanamide; (R)-2-Hydroxyglutarate; (3S)-3,6-Diaminohexanoate; (S)-3-Hydroxybutanoyl-CoA; 4-Trimethylammoniobutanal; 4-Trimethylammoniobutanoate; (3S,5S)-3,5-Diaminohexanoate; Procollagen 5-hydroxy-L-lysine; (3S)-3-Hydroxy-N6,N6,N6-trimethyl-L-lysine; Cadaverine; Protein lysine; N6-Acetyl-L-lysine; 5-Acetamidopentanoate; (S)-2-Hydroxyglutarate; 6-Amino-2-oxohexanoate; 5-Oxopentanoate; 5-Phosphooxy-L-lysine; (S)-5-Amino-3-oxohexanoic acid; N6,N6,N6-Trimethyl-L-lysine; D-Lysopine; L-2-Aminoadipate 6-semialdehyde; Delta1-Piperideine-2-carboxylate; 5-(D-Galactosyloxy)-L-lysine-procollagen; (2R,5S)-2,5-Diaminohexanoate; L-3-Aminobutyryl-CoA; Protein N6-methyl-L-lysine; Protein N6,N6-dimethyl-L-lysine; Protein N6,N6,N6-trimethyl-L-lysine; 6-Acetamido-2-oxohexanoate; 2-Amino-5-oxohexanoate; [Dihydrolipoyllysine-residue succinyltransferase] S-glutaryldihydrolipoyllysine; 5-Aminopentanal; Enzyme N6-(lipoyl)lysine; Enzyme N6-(dihydrolipoyl)lysine; L-Hydroxylysine; 4-Carboxy-1-hydroxybutyryl-ThPP

Related pathways:
Citrate cycle (TCA cycle); Lysine biosynthesis; Biotin metabolism
